Pathway: Sulfur relay system - Burkholderia mallei 23344
KEGG pathway bmal04122
Organism: Burkholderia mallei 23344 (Prokaryotes > Bacteria > Betaproteobacteria > Burkholderia)
Projected from a reference pathway through KEGG orthologs, so not all of it need apply to this organism.
Class: Genetic Information Processing > Folding, sorting and degradation

## Interactions and regulation (reference wiring, genes placed by orthology)
Key: -> activation, -| inhibition, => induced expression, =| repressed expression, --- binding, -+- dissociation, ..> indirect effect, -/- lost interaction, ... state change.
iscS/DM55_3368 [iscS] -> DM55_3413 [TST]
iscS/DM55_3368 [iscS] -> DM55_2137 [tusA]
moaD --- DM55_821 [moeB]
moaD -> DM55_19 [MOCS2B]
iscS/DM55_3368 [iscS] -> DM55_821 [moeB]

## Genes
DM55_3368: beta-eliminating lyase family protein [K04487; EC 2.8.1.7]
iscS (DM55_346): cysteine desulfurase IscS [K04487; EC 2.8.1.7]
DM55_3413: rhodanese-like domain protein [K01011; EC 2.8.1.1, 2.8.1.2]
DM55_2137: sulfurtransferase TusA family protein [K04085; EC 2.8.1.-]
trmU (DM55_1421): tRNA (5-methylaminomethyl-2-thiouridylate)-methyltransferase [K00566; EC 2.8.1.13]
DM55_19: moaE family protein [K03635; EC 2.8.1.12]
moaA (DM55_1907): molybdenum cofactor biosynthesis protein A [K03639; EC 4.1.99.22]
DM55_260: radical SAM superfamily protein [K03639; EC 4.1.99.22]
moaD (DM55_20): molybdopterin converting factor, subunit 1 [K03636]
DM55_821: thiF family protein [K21029; EC 2.7.7.80]
moaC (DM55_1680): molybdenum cofactor biosynthesis protein C [K03637; EC 4.6.1.17]
DM55_1870: molybdenum cofactor synthesis domain protein [K03831; EC 2.7.7.75]
thiS (DM55_1246): thiamine biosynthesis protein ThiS [K03154]
